AGORA2 Escherichia coli P0298942 4: Unassigned
Organism: Escherichia coli P0298942 4
5 reactions and 3 genes.

reaction | equation | compartment | EC | gene rule | PMID
Propanoate:CoA ligase (AMP-forming) irreversible | ATP + H+ + Propionate => Propinol adenylate + Diphosphate | cytosol | - | ECP02989424_RS24345 | -
Propinol Adenylate:Coa Ligase (AMP-Forming) Ec:6.2.1.17 Ec:6.2.1.1 | Propinol adenylate + CoA <=> AMP + H+ + Propanoyl-CoA | cytosol | 6.2.1.17 | ECP02989424_RS24345 | -
ATP:(R)-Glycerate 3-Phosphotransferase Ec:2.7.1.31 | ATP + D-glycerate => 3-Phospho-D-glycerate + ADP + H+ | cytosol | 2.7.1.31 | ECP02989424_RS04455 | -
Isocitrate:NADP+ Oxidoreductase (Decarboxylating) Ec:1.1.1.42 | Isocitrate + NADP+ <=> oxalatosuccinate(3-) + H+ + NADPH | cytosol | 1.1.1.42 | ECP02989424_RS08170 | -
Oxalosuccinate:NADP+ Oxidoreductase (Decarboxylating) Ec:1.1.1.42 | oxalatosuccinate(3-) + H+ => 2-Oxoglutarate + CO2 | cytosol | 1.1.1.42 | ECP02989424_RS08170 | -

Genes: ECP02989424_RS08170, ECP02989424_RS24345, ECP02989424_RS04455